CHOLESTEROL METABOLISM in an organism or community that the file does not name (part 1 of 2)
Subsystem of Reduced_model_CF_ZeLa_P8_Bio148 (LewisLabUCSD/iCHO3K), a genome-scale metabolic model of an organism or community that the file does not name. It holds 181 reactions and 33 genes.

- isopentenyl diphosphate + dimethylallyl diphosphate -> diphosphate + geranyl diphosphate in the cytosol. Dimethylallyltranstransferase (EC 2.5.1.1), encoded by Fdps or Ggps1.
- isopentenyl diphosphate + geranyl diphosphate -> diphosphate + farnesyl diphosphate in the cytosol. Geranyltranstransferase (EC 2.5.1.10), encoded by Ggps1 or Fdps.
- dimethylallyl diphosphate + farnesyl diphosphate <-> diphosphate + trans,trans,cis-geranyl-geranyl-pp in the cytosol. RE3372, no gene assigned.
- isopentenyl diphosphate + farnesyl diphosphate -> diphosphate + trans,trans,cis-geranyl-geranyl-pp in the cytosol. farnesyltranstransferase (EC 2.5.1.29), encoded by Ggps1.
- 2 proton + 2 nicotinamide adenine dinucleotide phosphate - reduced + hydroxymethylglutaryl coa c27h39n7o20p3s -> coenzyme a + 2 nicotinamide adenine dinucleotide phosphate + (r)-mevalonate; 3,5-dihydroxy-3-methylvaleric acid in the peroxisome. Hydroxymethylglutaryl CoA reductase (ir) (EC 1.1.1.34), encoded by Hmgcr.
- atp c10h12n5o13p3 + (r)-mevalonate; 3,5-dihydroxy-3-methylvaleric acid -> proton + adp c10h12n5o10p2 + r 5 phosphomevalonate c6h10o7p in the peroxisome. mevalonate kinase (atp) (EC 2.7.1.36), encoded by Mvk.
- atp c10h12n5o13p3 + r 5 phosphomevalonate c6h10o7p -> r 5 diphosphomevalonate c6h10o10p2 + adp c10h12n5o10p2 in the peroxisome. phosphomevalonate kinase (EC 2.7.4.2), encoded by Pmvk.
- r 5 diphosphomevalonate c6h10o10p2 + atp c10h12n5o13p3 -> co2 + isopentenyl diphosphate + adp c10h12n5o10p2 + phosphate in the peroxisome. diphosphomevalonate decarboxylase (EC 4.1.1.33), encoded by Mvd.
- dimethylallyl diphosphate + isopentenyl diphosphate -> geranyl diphosphate + diphosphate in the peroxisome. dimethylallyltranstransferase (EC 2.5.1.1), encoded by Fdps.
- isopentenyl diphosphate + geranyl diphosphate -> diphosphate + farnesyl diphosphate in the peroxisome. geranyltranstransferase (EC 2.5.1.10), encoded by Fdps.
- isopentenyl diphosphate <-> dimethylallyl diphosphate in the peroxisome. isopentenyl-diphosphate D-isomerase (EC 5.3.3.2), encoded by Idi1 or Idi2.
- h2o + acetyl-coa + acetoacetyl-coa -> proton + coenzyme a + hydroxymethylglutaryl coa c27h39n7o20p3s in the cytosol. Hydroxymethylglutaryl CoA synthase (ir), encoded by Hmgcs1.
- hydroxymethylglutaryl coa c27h39n7o20p3s -> acetyl-coa + acetoacetate in the peroxisome. hydroxymethylglutaryl-CoA lyase (EC 4.1.3.4), encoded by Hmgcl.
- 2 acetyl-coa -> coenzyme a + acetoacetyl-coa in the peroxisome. acetyl-CoA C-acetyltransferase, mitochondrial (EC 2.3.1.9), encoded by Acat1.
- proton + coenzyme a + hydroxymethylglutaryl coa c27h39n7o20p3s <-> h2o + acetyl-coa + acetoacetyl-coa in the peroxisome. (S)-3-Hydroxy-3-methylglutaryl-CoA acetoacetyl-CoA-lyase (CoA-acetylating) Synthesis and degradation of ketone bodies / Valine, leucine and isoleucine degradation / Butanoate metabolism EC:2.3.3.10, encoded by Hmgcs1.
- squalene 2,3-epoxide -> lanosterol in the cytosol. (S)-2, 3-Epoxysqualene Mutase (Cyclizing, Lanosterol-Forming), encoded by Lss.
- proton + o2 + nicotinamide adenine dinucleotide phosphate - reduced + lanosterol -> h2o + nicotinamide adenine dinucleotide phosphate + 4,4-dimethyl-14alpha-hydroxymethyl-5alpha-cholesta-8,24-dien-3beta-ol in the cytosol. Sterol 14Alpha-Demethylase, encoded by LOC100762189.
- proton + o2 + nicotinamide adenine dinucleotide phosphate - reduced + 4,4-dimethyl-14alpha-hydroxymethyl-5alpha-cholesta-8,24-dien-3beta-ol -> 2 h2o + nicotinamide adenine dinucleotide phosphate + 4,4-dimethyl-14alpha-formyl-5alpha-cholesta-8,24-dien-3beta-ol in the cytosol. Sterol 14Alpha-Demethylase, encoded by LOC100762189.
- o2 + nicotinamide adenine dinucleotide phosphate - reduced + 4,4-dimethyl-14alpha-formyl-5alpha-cholesta-8,24-dien-3beta-ol -> h2o + formate + nicotinamide adenine dinucleotide phosphate + 4,4-dimethyl-5alpha-cholesta-8,14,24-trien-3beta-ol in the cytosol. Sterol 14Alpha-Demethylase, encoded by LOC100762189.
- proton + nicotinamide adenine dinucleotide phosphate - reduced + 4,4-dimethyl-5alpha-cholesta-8,14,24-trien-3beta-ol -> nicotinamide adenine dinucleotide phosphate + 14-demethyllanosterol in the cytosol. 4, 4-Dimethyl-5A-Cholesta-8, 24-Dien-3B-Ol:NADP+ D14-Oxidoreductase, encoded by Lbr or Tm7sf2.
- proton + o2 + nicotinamide adenine dinucleotide phosphate - reduced + 14-demethyllanosterol -> h2o + nicotinamide adenine dinucleotide phosphate + 4'-hydroxymethyl-4'-methyl-5'-cholesta-8,24-dien-3'-ol in the cytosol. Methylsterol Monooxygenase, encoded by Msmo1 or Faxdc2.
- proton + o2 + nicotinamide adenine dinucleotide phosphate - reduced + 4'-hydroxymethyl-4'-methyl-5'-cholesta-8,24-dien-3'-ol -> 2 h2o + nicotinamide adenine dinucleotide phosphate + 4'-formyl-4'-methyl-5'-cholesta-8,24-dien-3'-ol in the cytosol. Methylsterol Monooxygenase, encoded by Msmo1 or Faxdc2.
- proton + o2 + nicotinamide adenine dinucleotide phosphate - reduced + 4'-formyl-4'-methyl-5'-cholesta-8,24-dien-3'-ol -> h2o + nicotinamide adenine dinucleotide phosphate + 4alpha-methylzymosterol-4-carboxylate in the cytosol. Methylsterol Monooxygenase, encoded by Msmo1 or Faxdc2.
- nicotinamide adenine dinucleotide phosphate + 4alpha-methylzymosterol-4-carboxylate -> proton + co2 + nicotinamide adenine dinucleotide phosphate - reduced + 3-keto-4-methylzymosterol in the cytosol. 3Beta-Hydroxysteroid-4Alpha-Carboxylate 3-Dehydrogenase (Decarboxylating), encoded by Nsdhl.
- proton + nicotinamide adenine dinucleotide phosphate - reduced + 3-keto-4-methylzymosterol <-> nicotinamide adenine dinucleotide phosphate + 4alpha-methylzymosterol in the cytosol. 3Beta-Hydroxysteroid 3-Dehydrogenase, encoded by Hsd17b7.
- proton + o2 + nicotinamide adenine dinucleotide phosphate - reduced + 4alpha-methylzymosterol -> h2o + nicotinamide adenine dinucleotide phosphate + 4'-hydroxymethyl-5'-cholesta-8,24-dien-3'-ol in the cytosol. Methylsterol Monooxygenase, encoded by Msmo1 or Faxdc2.
- proton + o2 + nicotinamide adenine dinucleotide phosphate - reduced + 4'-hydroxymethyl-5'-cholesta-8,24-dien-3'-ol -> 2 h2o + nicotinamide adenine dinucleotide phosphate + 4'-formyl-5'-cholesta-8,24-dien-3'-ol in the cytosol. Methylsterol Monooxygenase, encoded by Msmo1 or Faxdc2.
- proton + o2 + nicotinamide adenine dinucleotide phosphate - reduced + 4'-formyl-5'-cholesta-8,24-dien-3'-ol -> h2o + nicotinamide adenine dinucleotide phosphate + 4'-carboxy-5'-cholesta-8,24-dien-3'-ol in the cytosol. Methylsterol Monooxygenase, encoded by Msmo1 or Faxdc2.
- nicotinamide adenine dinucleotide phosphate + 4'-carboxy-5'-cholesta-8,24-dien-3'-ol -> proton + co2 + nicotinamide adenine dinucleotide phosphate - reduced + 5alpha-Cholesta-8,24-dien-3-one in the cytosol. 3Beta-Hydroxysteroid-4Alpha-Carboxylate 3-Dehydrogenase (Decarboxylating), encoded by Nsdhl.
- proton + nicotinamide adenine dinucleotide phosphate - reduced + 5alpha-Cholesta-8,24-dien-3-one -> nicotinamide adenine dinucleotide phosphate + zymosterol c27h44o in the cytosol. 3Beta-Hydroxysteroid 3-Dehydrogenase, encoded by Hsd17b7.
- zymosterol c27h44o -> 5alpha-cholesta-7,24-dien-3beta-ol in the cytosol. Cholestenol Delta-Isomerase, encoded by Ebp.
- proton + o2 + nicotinamide adenine dinucleotide phosphate - reduced + 5alpha-cholesta-7,24-dien-3beta-ol -> 2 h2o + nicotinamide adenine dinucleotide phosphate + 7-dehydrodesmosterol in the cytosol. HMR 1516, encoded by Sc5d.
- proton + nicotinamide adenine dinucleotide phosphate - reduced + 7-dehydrodesmosterol <-> nicotinamide adenine dinucleotide phosphate + cholesta-5,7-dien-3beta-ol in the cytosol. GapFill-R07507, encoded by Dhcr24.
- proton + o2 + nicotinamide adenine dinucleotide phosphate - reduced + 5alpha-cholest-7-en-3beta-ol <-> 2 h2o + nicotinamide adenine dinucleotide phosphate + cholesta-5,7-dien-3beta-ol in the cytosol. GapFill-R07215, encoded by Sc5d.
- proton + nicotinamide adenine dinucleotide phosphate - reduced + cholesta-5,7-dien-3beta-ol -> nicotinamide adenine dinucleotide phosphate + chsterol c in the cytosol. Cholesterol:NADP+ Delta7-Oxidoreductase, encoded by Dhcr7.
- chsterol c + rtotalcoa c -> coenzyme a + cholesterol ester in the cytosol. esterification of cholesterol to cholesterol ester within enterocytes, encoded by Soat1 or Soat2.
- chsterol c + R group 1 Coenzyme A -> coenzyme a + cholesterol ester in the cytosol. sterol O-acyltransferase (acyl-Coenzyme A: cholesterol acyltransferase) 1, encoded by Soat1 or Soat2.
- chsterol c + r group 2 coenzyme a -> coenzyme a + cholesterol ester in the cytosol. sterol O-acyltransferase (acyl-Coenzyme A: cholesterol acyltransferase) 1, encoded by Soat1 or Soat2.
- proton + nicotinamide adenine dinucleotide phosphate - reduced + 7-dehydrodesmosterol <-> nicotinamide adenine dinucleotide phosphate + desmosterol; 3beta-cholesta-5,24-dien-3-ol in the cytosol. RE2410 (EC 1.3.1.21), no gene assigned.
- proton + nicotinamide adenine dinucleotide phosphate - reduced + desmosterol; 3beta-cholesta-5,24-dien-3-ol -> nicotinamide adenine dinucleotide phosphate + chsterol c in the cytosol. Cholesterol:NADP+ Delta24-Oxidoreductase, encoded by Dhcr24.
- nicotinamide adenine dinucleotide + 4alpha-methylzymosterol-4-carboxylate -> proton + nicotinamide adenine dinucleotide - reduced + co2 + 3-keto-4-methylzymosterol in the cytosol. 3Beta-Hydroxysteroid-4Alpha-Carboxylate 3-Dehydrogenase (Decarboxylating), encoded by Nsdhl.
- 2 proton + 3 o2 + 3 nicotinamide adenine dinucleotide phosphate - reduced + lanosterol -> 4 h2o + formate + 3 nicotinamide adenine dinucleotide phosphate + 4,4-dimethyl-5alpha-cholesta-8,14,24-trien-3beta-ol in the cytosol. Cytochrome P450 Lanosterol 14-Alpha-Demethylase (NADP), encoded by LOC100762189.
- proton + nicotinamide adenine dinucleotide phosphate - reduced + lanosterol <-> nicotinamide adenine dinucleotide phosphate + 24,25-dihydrolanosterol in the cytosol. RE2407C, no gene assigned.
- proton + o2 + nicotinamide adenine dinucleotide phosphate - reduced + 24,25-dihydrolanosterol -> h2o + nicotinamide adenine dinucleotide phosphate + 4,4-dimethyl-14alpha-hydroxymethyl-5alpha-cholest-8-en-3beta-ol in the cytosol. Sterol 14Alpha-Demethylase, encoded by LOC100762189.
- proton + o2 + nicotinamide adenine dinucleotide phosphate - reduced + 4,4-dimethyl-14alpha-hydroxymethyl-5alpha-cholest-8-en-3beta-ol -> 2 h2o + nicotinamide adenine dinucleotide phosphate + 4,4-dimethyl-14alpha-formyl-5alpha-cholest-8-en-3beta-ol in the cytosol. Sterol 14Alpha-Demethylase, encoded by LOC100762189.
- o2 + nicotinamide adenine dinucleotide phosphate - reduced + 4,4-dimethyl-14alpha-formyl-5alpha-cholest-8-en-3beta-ol -> h2o + formate + nicotinamide adenine dinucleotide phosphate + 4,4-dimethyl-5alpha-cholesta-8,14-dien-3beta-ol in the cytosol. Sterol 14Alpha-Demethylase, encoded by LOC100762189.
- proton + nicotinamide adenine dinucleotide phosphate - reduced + 4,4-dimethyl-5alpha-cholesta-8,14-dien-3beta-ol -> nicotinamide adenine dinucleotide phosphate + 4,4-dimethylcholesta-8(9)-en-3beta-ol in the cytosol. Delta14-Sterol Reductase, encoded by Lbr or Tm7sf2.
- proton + o2 + nicotinamide adenine dinucleotide phosphate - reduced + 4,4-dimethylcholesta-8(9)-en-3beta-ol -> h2o + nicotinamide adenine dinucleotide phosphate + 4'-hydroxymethyl-4'-methyl-5'-cholesta-8-en-3'-ol in the cytosol. Methylsterol Monooxygenase, encoded by Msmo1 or Faxdc2.
- proton + o2 + nicotinamide adenine dinucleotide phosphate - reduced + 4'-hydroxymethyl-4'-methyl-5'-cholesta-8-en-3'-ol -> 2 h2o + nicotinamide adenine dinucleotide phosphate + 4'-formyl-4'-methyl-5'-cholesta-8-en-3'-ol in the cytosol. Methylsterol Monooxygenase, encoded by Msmo1 or Faxdc2.
- proton + o2 + nicotinamide adenine dinucleotide phosphate - reduced + 4'-formyl-4'-methyl-5'-cholesta-8-en-3'-ol -> h2o + nicotinamide adenine dinucleotide phosphate + 4'-carboxy-4'-methyl-5'-cholesta-8-en-3'-ol in the cytosol. Methylsterol Monooxygenase, encoded by Msmo1 or Faxdc2.
- nicotinamide adenine dinucleotide phosphate + 4'-carboxy-4'-methyl-5'-cholesta-8-en-3'-ol -> proton + co2 + nicotinamide adenine dinucleotide phosphate - reduced + 4'-methyl-5'-cholesta-8-en-3-one in the cytosol. 3Beta-Hydroxysteroid-4Alpha-Carboxylate 3-Dehydrogenase (Decarboxylating), encoded by Nsdhl.
- proton + nicotinamide adenine dinucleotide phosphate - reduced + 4'-methyl-5'-cholesta-8-en-3-one -> nicotinamide adenine dinucleotide phosphate + 4'-methyl-cholesta-8-enol in the cytosol. 3Beta-Hydroxysteroid 3-Dehydrogenase, encoded by Hsd17b7.
- proton + o2 + nicotinamide adenine dinucleotide phosphate - reduced + 4'-methyl-cholesta-8-enol -> h2o + nicotinamide adenine dinucleotide phosphate + 4alpha-hydroxymethyl-5alpha-cholesta-8-en-3beta-ol in the cytosol. Methylsterol Monooxygenase, encoded by Msmo1 or Faxdc2.
- proton + o2 + nicotinamide adenine dinucleotide phosphate - reduced + 4alpha-hydroxymethyl-5alpha-cholesta-8-en-3beta-ol -> 2 h2o + nicotinamide adenine dinucleotide phosphate + 4alpha-formyl-5alpha-cholesta-8-en-3beta-ol in the cytosol. Methylsterol Monooxygenase, encoded by Msmo1 or Faxdc2.
- proton + o2 + nicotinamide adenine dinucleotide phosphate - reduced + 4alpha-formyl-5alpha-cholesta-8-en-3beta-ol -> h2o + nicotinamide adenine dinucleotide phosphate + 4'-carboxy-5'-cholesta-8-en-3'-ol in the cytosol. Methylsterol Monooxygenase, encoded by Msmo1 or Faxdc2.
- nicotinamide adenine dinucleotide phosphate + 4'-carboxy-5'-cholesta-8-en-3'-ol -> proton + co2 + nicotinamide adenine dinucleotide phosphate - reduced + 5alpha-cholest-8-en-3-one in the cytosol. 3Beta-Hydroxysteroid-4Alpha-Carboxylate 3-Dehydrogenase (Decarboxylating), encoded by Nsdhl.
- proton + nicotinamide adenine dinucleotide phosphate - reduced + 5alpha-cholest-8-en-3-one -> nicotinamide adenine dinucleotide phosphate + 5alpha-cholest-8-en-3beta-ol in the cytosol. 3Beta-Hydroxysteroid 3-Dehydrogenase, encoded by Hsd17b7.
- 5alpha-cholest-8-en-3beta-ol <-> 5alpha-cholest-7-en-3beta-ol in the cytosol. RE3136, encoded by Ebp.
- proton + nicotinamide adenine dinucleotide - reduced + o2 + 5alpha-cholest-7-en-3beta-ol -> 2 h2o + nicotinamide adenine dinucleotide + cholesta-5,7-dien-3beta-ol in the cytosol. HMR 1557, encoded by Sc5d.
- proton + o2 + nicotinamide adenine dinucleotide phosphate - reduced + chsterol c -> h2o + nicotinamide adenine dinucleotide phosphate + 20-hydroxycholesterol in the mitochondrion. cholesterol monooxygenase (EC 1.14.15.6), no gene assigned.
- proton + nicotinamide adenine dinucleotide phosphate - reduced + 2 farnesyl diphosphate -> nicotinamide adenine dinucleotide phosphate + 2 diphosphate + squalene c30h50 in the endoplasmic reticulum. Squalene synthase (EC 2.5.1.21), encoded by Fdft1.
- proton + nicotinamide adenine dinucleotide phosphate - reduced + presqualene diphosphate <-> nicotinamide adenine dinucleotide phosphate + diphosphate + squalene c30h50 in the endoplasmic reticulum. Presqualene Diphosphate:Farnesyl-Diphosphate Farnesyltransferase, encoded by Fdft1.
- o2 + proton + nicotinamide adenine dinucleotide phosphate - reduced + squalene c30h50 -> h2o + nicotinamide adenine dinucleotide phosphate + s squalene 2 3 epoxide c30h50o in the endoplasmic reticulum. Squalene epoxidase, endoplasmic reticular (NADP) (EC 1.14.13.132, 1.14.14.17, 1.14.99.7), encoded by Sqle.
- s squalene 2 3 epoxide c30h50o -> lanosterol c30h50o in the endoplasmic reticulum. lanosterol synthase (EC 5.4.99.7), encoded by Lss.
- 3 o2 + 2 proton + 3 nicotinamide adenine dinucleotide phosphate - reduced + lanosterol c30h50o -> 4 h2o + 3 nicotinamide adenine dinucleotide phosphate + 4 4 dimethylcholesta 8 14 24 trienol c29h46o + formate in the endoplasmic reticulum. cytochrome P450 lanosterol 14-alpha-demethylase, encoded by LOC100762189.
- proton + nicotinamide adenine dinucleotide phosphate - reduced + 4 4 dimethylcholesta 8 14 24 trienol c29h46o <-> nicotinamide adenine dinucleotide phosphate + 4 4 dimethylzymosterol c29h48o in the endoplasmic reticulum. C-14 sterol reductase, encoded by Tm7sf2.
- 3 o2 + 3 proton + 3 nicotinamide adenine dinucleotide phosphate - reduced + 4 4 dimethylzymosterol c29h48o -> 4 h2o + 3 nicotinamide adenine dinucleotide phosphate + 4 methylzymosterol intermediate 1 c29h46o3 in the endoplasmic reticulum. C-4 sterol methyl oxidase (4,4-dimethylzymosterol), encoded by Msmo1 or Faxdc2.
- nicotinamide adenine dinucleotide phosphate + 4 methylzymosterol intermediate 1 c29h46o3 <-> co2 + proton + nicotinamide adenine dinucleotide phosphate - reduced + 4 methylzymosterol intermediate 2 c28h44o in the endoplasmic reticulum. C-3 sterol dehydrogenase (4-methylzymosterol), encoded by Nsdhl or LOC100768776.
- o2 + nicotinamide adenine dinucleotide phosphate + 4 methylzymosterol intermediate 2 c28h44o -> co2 + proton + nicotinamide adenine dinucleotide phosphate - reduced + 5alpha-Cholesta-8,24-dien-3-one in the endoplasmic reticulum. C-4 methyl sterol oxidase, encoded by Nsdhl.
- proton + nicotinamide adenine dinucleotide phosphate - reduced + 5alpha-Cholesta-8,24-dien-3-one -> nicotinamide adenine dinucleotide phosphate + zymosterol c27h44o in the endoplasmic reticulum. C-3 sterol keto reductase (zymosterol), encoded by Hsd17b7.
- zymosterol c27h44o + flavin adenine dinucleotide reduced -> flavin adenine dinucleotide oxidized + 5alpha-cholest-8-en-3beta-ol in the endoplasmic reticulum. 24-dehydrocholesterol reductase [Precursor], encoded by Dhcr24.
- 5alpha-cholest-8-en-3beta-ol <-> 5alpha-cholest-7-en-3beta-ol in the endoplasmic reticulum. 3-beta-hydroxysteroid-delta(8),delta(7)-isomerase (EC 5.3.3.5), encoded by Ebp.
- o2 + proton + nicotinamide adenine dinucleotide phosphate - reduced + 5alpha-cholest-7-en-3beta-ol -> 2 h2o + nicotinamide adenine dinucleotide phosphate + cholesta-5,7-dien-3beta-ol in the endoplasmic reticulum. Lathosterol oxidase (EC 1.14.21.6), encoded by Sc5d or Cyp7a1.
- proton + nicotinamide adenine dinucleotide phosphate - reduced + cholesta-5,7-dien-3beta-ol -> nicotinamide adenine dinucleotide phosphate + chsterol c in the endoplasmic reticulum. 7-dehydrocholesterol reductase (EC 1.3.1.21), encoded by Dhcr7.
- chsterol c + lauroyl coenzyme a -> coenzyme a + cholest-5-en-3beta-yl dodecanoate in the endoplasmic reticulum. Acyl Coenzyme A:Cholesterol O-Acyltransferase, encoded by Soat1 or Soat2.
- h2o + cholest-5-en-3beta-yl dodecanoate -> proton + chsterol c + dodecanoic acid in the endoplasmic reticulum. Steryl-Ester Acylhydrolase, encoded by Lipa or Cel.
- chsterol c + tridecanoyl coenzyme a -> coenzyme a + cholesterol-ester-tridec in the endoplasmic reticulum. Acyl Coenzyme A:Cholesterol O-Acyltransferase, encoded by Soat1 or Soat2.
- h2o + cholesterol-ester-tridec -> proton + chsterol c + tridecanoic acid in the endoplasmic reticulum. Steryl-Ester Acylhydrolase, encoded by Lipa or Cel.
- chsterol c + myristoyl coenzyme a -> coenzyme a + cholest-5-en-3beta-yl tetradecanoate in the endoplasmic reticulum. Acyl Coenzyme A:Cholesterol O-Acyltransferase, encoded by Soat1 or Soat2.
- h2o + cholest-5-en-3beta-yl tetradecanoate -> proton + chsterol c + tetradecanoic acid in the endoplasmic reticulum. Steryl-Ester Acylhydrolase, encoded by Lipa or Cel.
- chsterol c + 9e-tetradecenoyl coenzyme a -> coenzyme a + cholest-5-en-3b-yl (9z-tetradecenoate) in the endoplasmic reticulum. Acyl Coenzyme A:Cholesterol O-Acyltransferase, encoded by Soat1 or Soat2.